Reactions with no subsystem in Lactiplantibacillus plantarum (part 2 of 2)
Subsystem of Lactobacillus plantarum strain DSM 2601 (Tjmoutinho/Lactobacillus), a genome-scale metabolic model of Lactiplantibacillus plantarum. It holds 281 reactions and 241 genes.

- NADPH + H+ + 12-methyl-3-oxo-tetra-decanoyl-ACP => NADP + 12-methyl-3-hydroxy-tetra-decanoyl-ACP in the cytosol. 12-methyl-3-oxo-tetra-decanoyl-ACP:NADP+ oxidoreductase (EC 1.1.1.0), no gene assigned.
- 12-methyl-3-hydroxy-tetra-decanoyl-ACP => H2O + 12-methyl-trans-tetra-dec-2-enoyl-ACP in the cytosol. 12-methyl-3-hydroxy-tetra-decanoyl-ACP hydro-lyase (EC 4.2.1.0), no gene assigned.
- NADH + H+ + 12-methyl-trans-tetra-dec-2-enoyl-ACP => NAD + 12-methyl-tetra-decanoyl-ACP in the cytosol. 12-methyl-trans-tetra-dec-2-enoyl-ACP:NAD+ oxidoreductase (A-specific) (EC 1.3.1.0), encoded by 1590_._345_._peg_._210.
- Malonyl-acyl-carrierprotein- + 12-methyl-tetra-decanoyl-ACP => CO2 + ACP + 14-methyl-3-oxo-hexa-decanoyl-ACP in the cytosol. 12-methyl-tetra-decanoyl-ACP:malonyl-[acyl-carrier-protein] C-acyltransferase (decarboxylating) (EC 2.3.1.0), encoded by (1590_._345_._peg_._200 or 1590_._345_._peg_._2728) and 1590_._345_._peg_._204.
- NADPH + H+ + 14-methyl-3-oxo-hexa-decanoyl-ACP => NADP + 14-methyl-3-hydroxy-hexa-decanoyl-ACP in the cytosol. 14-methyl-3-oxo-hexa-decanoyl-ACP:NADP+ oxidoreductase (EC 1.1.1.0), no gene assigned.
- 14-methyl-3-hydroxy-hexa-decanoyl-ACP => H2O + 14-methyl-trans-hexa-dec-2-enoyl-ACP in the cytosol. 14-methyl-3-hydroxy-hexa-decanoyl-ACP hydro-lyase (EC 4.2.1.0), no gene assigned.
- NADH + H+ + 14-methyl-trans-hexa-dec-2-enoyl-ACP => NAD + 14-methyl-hexa-decanoyl-ACP in the cytosol. 14-methyl-trans-hexa-dec-2-enoyl-ACP:NAD+ oxidoreductase (A-specific) (EC 1.3.1.0), encoded by 1590_._345_._peg_._210.
- => DNA replication in the cytosol. DNA replication, encoded by 1590_._345_._peg_._151 and 1590_._345_._peg_._167 and 1590_._345_._peg_._1851 and 1590_._345_._peg_._2830 and 1590_._345_._peg_._2841 and 1590_._345_._peg_._2923 and 1590_._345_._peg_._2924 and 1590_._345_._peg_._2927 and 1590_._345_._peg_._2928 and 1590_._345_._peg_._2930 and 1590_._345_._peg_._355 and 1590_._345_._peg_._356 and 1590_._345_._peg_._363 and 1590_._345_._peg_._388 and 1590_._345_._peg_._398 and 1590_._345_._peg_._399 and 1590_._345_._peg_._406 and 1590_._345_._peg_._58 and 1590_._345_._peg_._604.
- ATP + Guanidinoethyl methyl phosphate <=> ADP + H+ + N'-Phosphoguanidinoethyl methyl phosphate in the cytosol. ATP:guanidinoethyyl-methyl-phosphate phosphotransferase (EC 2.7.3.7), encoded by 1590_._345_._peg_._1597.
- ATP + H+ + ribose-5-phosphate <=> ADP + Ribose 1,5-bisphosphate in the cytosol. ATP:D-ribose-5-phosphate 1-phosphotransferase (EC 2.7.1.18), encoded by 1590_._345_._peg_._1197.
- 24 UDP-glucose + Isopentadecanoyllipoteichoic acid (n=24), linked, unsubstituted <=> 24 UDP + Isopentadecanoyllipoteichoic acid (n=24), linked, glucose substituted in the cytosol. isopentadecanoyl-lipoteichoic acid synthesis (n=24), linked, glucose substituted (EC 2.4.1.52), encoded by 1590_._345_._peg_._1036 or 1590_._345_._peg_._891 or 1590_._345_._peg_._892 or 1590_._345_._peg_._894.
- CTP + 1,2-diisohexadecanoyl-sn-glycerol 3-phosphate <=> PPi + H+ + CDP-1,2-diisohexadecanoylglycerol in the cytosol. isohexadecanoyl-phosphatidate cytidylyltransferase (EC 2.7.7.41), encoded by 1590_._345_._peg_._533.
- CMP-N-acetylneuraminate + GT1a <=> CMP + H+ + GQ1 in the cytosol. rxn03463 (EC 2.4.99.8), encoded by 1590_._345_._peg_._139.
- H2O + LACT <=> D-Glucose + Galactose in the cytosol. Lactose galactohydrolase (EC 3.2.1.108, 3.2.1.23), encoded by 1590_._345_._peg_._2650 or 1590_._345_._peg_._2637 or 1590_._345_._peg_._2651 or 1590_._345_._peg_._2637.
- H2O + Maltopentaose <=> D-Glucose + Maltotetraose in the cytosol. Maltodextrin glucosidase (maltopentaose), encoded by 1590_._345_._peg_._2337 or 1590_._345_._peg_._2351 or 1590_._345_._peg_._2354.
- H2O + Maltohexaose <=> D-Glucose + Maltopentaose in the cytosol. Maltodextrin glucosidase (maltohexaose), encoded by 1590_._345_._peg_._2337 or 1590_._345_._peg_._2351 or 1590_._345_._peg_._2354.
- H2O + Maltotetraose <=> D-Glucose + Amylotriose in the cytosol. Maltodextrin glucosidase (maltotetraose), encoded by 1590_._345_._peg_._2337 or 1590_._345_._peg_._2351 or 1590_._345_._peg_._2354.
- D-Glucose <=> D-Fructose in the cytosol. D-glucose aldose-ketose-isomerase (EC 5.3.1.5), encoded by 1590_._345_._peg_._1246.
- ATP + D-Fructose <=> ADP + H+ + D-fructose-6-phosphate in the cytosol. ATP:D-fructose 6-phosphotransferase (EC 2.7.1.1, 2.7.1.4), encoded by 1590_._345_._peg_._2347 or 1590_._345_._peg_._650.
- ITP + D-fructose-6-phosphate <=> H+ + IDP + D-fructose-1,6-bisphosphate in the cytosol. ITP:D-fructose-6-phosphate 1-phosphotransferase (EC 2.7.1.11), encoded by 1590_._345_._peg_._1743 or 1590_._345_._peg_._909.
- UTP + D-fructose-6-phosphate <=> UDP + H+ + D-fructose-1,6-bisphosphate in the cytosol. UTP:D-fructose-6-phosphate 1-phosphotransferase (EC 2.7.1.11), encoded by 1590_._345_._peg_._1743 or 1590_._345_._peg_._909.
- ADP + D-fructose-6-phosphate <=> AMP + 2 H+ + D-fructose-1,6-bisphosphate in the cytosol. ADP:D-fructose-6-phosphate 1-phosphotransferase (EC 2.7.1.146), encoded by 1590_._345_._peg_._1080 or 1590_._345_._peg_._2898.
- CTP + D-fructose-6-phosphate <=> H+ + CDP + D-fructose-1,6-bisphosphate in the cytosol. CTP:D-fructose-6-phosphate 1-phosphotransferase (EC 2.7.1.11), encoded by 1590_._345_._peg_._1743 or 1590_._345_._peg_._909.
- NAD + D-mannitol-1-phosphate <=> NADH + H+ + D-fructose-6-phosphate in the cytosol. D-Mannitol-1-phosphate:NAD+ 5-oxidoreductase (EC 1.1.1.17), encoded by 1590_._345_._peg_._2391 or 1590_._345_._peg_._2391.
- D-mannose-6-phosphate <=> D-fructose-6-phosphate in the cytosol. D-mannose-6-phosphate aldose-ketose-isomerase (EC 5.3.1.8), encoded by 1590_._345_._peg_._1200.
- D-glucose-6-phosphate <=> D-fructose-6-phosphate in the cytosol. D-glucose-6-phosphate aldose-ketose-isomerase (EC 5.3.1.9), encoded by 1590_._345_._peg_._1246.
- H2O + Maltoheptaose <=> D-Glucose + Maltohexaose in the cytosol. Maltodextrin glucosidase (maltoheptaose), encoded by 1590_._345_._peg_._2337 or 1590_._345_._peg_._2351 or 1590_._345_._peg_._2354.
- H2O + GA1 <=> Galactose + GA2 in the cytosol. Gal-beta1->3GalNAc-beta1->4Gal-beta1->4Glc-beta1->1'Cer galactohydrolase (EC 3.2.1.23), encoded by 1590_._345_._peg_._2637.
- ATP + Nucleoside phosphate <=> ADP + NDP in the cytosol. ATP:nucleoside-phosphate phosphotransferase (EC 2.7.4.4), encoded by 1590_._345_._peg_._148.
- 24 ATP + 24 D-Alanine + Myristoyllipoteichoic acid (n=24), linked, unsubstituted => 24 PPi + 24 AMP + 50 H+ + Myristoyllipoteichoic acid (n=24), linked, D-alanine substituted in the cytosol. myristoyl-lipoteichoic acid synthesis (n=24), unlinked, D-alanine substituted, encoded by 1590_._345_._peg_._503.
- L-Serine + Homocysteine <=> H2O + Cystathionine in the cytosol. L-Serine hydro-lyase (adding homocysteine) (EC 4.2.1.22), encoded by 1590_._345_._peg_._2402 or 1590_._345_._peg_._2402.
- CTP + 1,2-ditetradec-7-enoyl-sn-glycerol 3-phosphate <=> PPi + H+ + CDP-1,2-ditetradec-7-enoylglycerol in the cytosol. CDP-diacylglycerol synthetase (n-C14:1) (EC 2.7.7.41), encoded by 1590_._345_._peg_._533.
- NADH + H+ + Menaquinone 8 => NAD + Menaquinol 8 in the cytosol. NADH dehydrogenase (menaquinone-8 & 0 protons) (EC 1.6.5.3), encoded by 1590_._345_._peg_._2451.
- NADH + H+ + 2-Demethylmenaquinone 8 <=> NAD + 2-Demethylmenaquinol 8 in the cytosol. quinone reductase (EC 1.6.5.2, 1.6.5.3), encoded by 1590_._345_._peg_._2451.
- CMP-N-acetylneuraminate + GD1a <=> CMP + H+ + GT1b in the cytosol. rxn03185 (EC 2.4.99.8), encoded by 1590_._345_._peg_._139.
- NAD + (R)-Mandelate <=> NADH + H+ + Benzoylformate in the cytosol. rxn02687 (EC 1.1.1.379, 1.2.1.-), encoded by 1590_._345_._peg_._1304.
- ATP + Volemulose <=> ADP + Sedoheptulose 1-phosphate in the cytosol. ATP:sedoheptulose 1-phosphotransferase (EC 2.7.1.3), encoded by 1590_._345_._peg_._1653.
- NADH + 2 H+ + Riboflavin <=> NAD + Reduced riboflavin in the cytosol. reduced-riboflavin:NAD+ oxidoreductase (EC 1.5.1.30, 1.5.1.41), encoded by 1590_._345_._peg_._136.
- H+ + ALCTT => CO2 + ACTN in the cytosol. 2-Acetolactate carboxy-lyase (EC 4.1.1.5), encoded by 1590_._345_._peg_._513.
- NAD + TTP <=> NADP + H+ + dTDP in the cytosol. NAD kinase (dTTP) (EC 2.7.1.23), encoded by 1590_._345_._peg_._832.
- H2O + gly-pro-L => Glycine + L-Proline in the cytosol. methionyl aminopeptidase, encoded by 1590_._345_._peg_._2403 or 1590_._345_._peg_._132.
- CTP + 1,2-diisotetradecanoyl-sn-glycerol 3-phosphate <=> PPi + H+ + CDP-1,2-diisotetradecanoylglycerol in the cytosol. isotetradecanoyl-phosphatidate cytidylyltransferase (EC 2.7.7.41), encoded by 1590_._345_._peg_._533.
- L-Lactate + Ubiquinone-8 => Pyruvate + Ubiquinol-8 in the cytosol. lactate oxidation (EC 1.1.2.3), encoded by 1590_._345_._peg_._1170 or 1590_._345_._peg_._1814 or 1590_._345_._peg_._2492 or 1590_._345_._peg_._3125 or 1590_._345_._peg_._753.
- TPP + ALCTT <=> Pyruvate + 2-Hydroxyethyl-ThPP in the cytosol. 2-Acetolactate pyruvate-lyase (carboxylating) (EC 2.2.1.6), encoded by 1590_._345_._peg_._1738.
- H2O + H+ + Biuret <=> CO2 + NH3 + Urea in the cytosol. Biuret amidohydrolase (EC 3.5.1.84), encoded by 1590_._345_._peg_._1998 or 1590_._345_._peg_._624.
- D-Ribose <=> D-Ribulose in the cytosol. D-ribose aldose-ketose-isomerase (EC 5.3.1.20), encoded by 1590_._345_._peg_._187.
- 24 ATP + 24 D-Alanine + Isopentadecanoyllipoteichoic acid (n=24), linked, unsubstituted => 24 PPi + 24 AMP + 48 H+ + Isopentadecanoyllipoteichoic acid (n=24), linked, D-alanine substituted in the cytosol. isopentadecanoyl-lipoteichoic acid synthesis (n=24), unlinked, D-alanine substituted, encoded by 1590_._345_._peg_._503.
- NADH + H+ + 14-methyl-trans-pentadec-2-enoyl-ACP => NAD + 14-methyl-pentadecanoyl-ACP in the cytosol. 14-methyl-trans-pentadec-2-enoyl-ACP:NAD+ oxidoreductase (A-specific) (EC 1.3.1.0), encoded by 1590_._345_._peg_._210.
- ATP + NH3 + Undecaprenyl-diphospho-N-acetylmuramoyl-(N-acetylglucosamine)-L-alanyl-D-glutamyl-L-lysyl-D-alanyl-D-alanine => ADP + Phosphate + H+ + Undecaprenyl-diphospho-N-acetylmuramoyl-(N-acetylglucosamine)-L-alanyl-D-glutaminyl-L-lysyl-D-alanyl-D-alanine in the cytosol. Undecaprenyl-diphospho-N-acetylmuramoyl-(N-acetylglucosamine)- (EC 6.3.1.2), encoded by 1590_._345_._peg_._119.
- NADH + H+ + 10-methyl-trans-undec-2-enoyl-ACP => NAD + 10-methyl-undecanoyl-ACP in the cytosol. 10-methyl-trans-undec-2-enoyl-ACP:NAD+ oxidoreductase (A-specific) (EC 1.3.1.0), encoded by 1590_._345_._peg_._210.
- Malonyl-acyl-carrierprotein- + 10-methyl-undecanoyl-ACP => CO2 + ACP + 12-methyl-3-oxo-tridecanoyl-ACP in the cytosol. 10-methyl-undecanoyl-ACP:malonyl-[acyl-carrier-protein] C-acyltransferase (decarboxylating) (EC 2.3.1.0), encoded by (1590_._345_._peg_._200 or 1590_._345_._peg_._2728) and 1590_._345_._peg_._204.
- NADH + H+ + 6-methyl-trans-hept-2-enoyl-ACP => NAD + 6-methyl-heptanoyl-ACP in the cytosol. 6-methyl-trans-hept-2-enoyl-ACP:NAD+ oxidoreductase (A-specific) (EC 1.3.1.0), encoded by 1590_._345_._peg_._210.
- Malonyl-acyl-carrierprotein- + 6-methyl-heptanoyl-ACP => CO2 + ACP + 8-methyl-3-oxo-nonanoyl-ACP in the cytosol. 6-methyl-heptanoyl-ACP:malonyl-[acyl-carrier-protein] C-acyltransferase (decarboxylating) (EC 2.3.1.0), encoded by (1590_._345_._peg_._200 or 1590_._345_._peg_._2728) and 1590_._345_._peg_._204.
- H+ + dATP + GMP <=> GDP + dADP in the cytosol. guanylate kinase (GMP:dATP), encoded by 1590_._345_._peg_._148.
- NAD + 5beta-Cholestane-3alpha,7alpha,26-triol <=> NADH + H+ + 3alpha,7alpha-Dihydroxy-5beta-cholestan-26-al in the cytosol. rxn03282 (EC 1.1.1.1), encoded by 1590_._345_._peg_._1940 or 1590_._345_._peg_._195 or 1590_._345_._peg_._2099 or 1590_._345_._peg_._2468 or 1590_._345_._peg_._2900.
- H2O + Brachiose => 2 D-Glucose in the cytosol. Isomaltose 6-alpha-D-glucanohydrolase (EC 3.2.1.10), encoded by 1590_._345_._peg_._2337 or 1590_._345_._peg_._2351 or 1590_._345_._peg_._2354.
- => RNA transcription in the cytosol. RNA transcription, encoded by 1590_._345_._peg_._166 and 1590_._345_._peg_._1749 and 1590_._345_._peg_._1750 and 1590_._345_._peg_._1782 and 1590_._345_._peg_._2922 and 1590_._345_._peg_._2955 and 1590_._345_._peg_._2956 and 1590_._345_._peg_._472 and 1590_._345_._peg_._526.
- 2 PPi + 2 H+ + Dehydrosqualene => 2 Farnesyldiphosphate in the cytosol. farnesyl-diphosphate:farnesyl-diphosphate farnesyltransferase (4,4'-diapophytoene forming) (EC 2.5.1.96), encoded by 1590_._345_._peg_._678.
- H2O + N-Methylhexanamide <=> Methanamine + Hexanoate in the cytosol. N-Methylhexanamide amidohydrolase (EC 3.5.1.39), encoded by 1590_._345_._peg_._1123.
- CTP + 1,2-didodecanoyl-sn-glycerol 3-phosphate <=> PPi + H+ + CDP-1,2-didodecanoylglycerol in the cytosol. CDP-diacylglycerol synthetase (n-C12:0) (EC 2.7.7.41), encoded by 1590_._345_._peg_._533.
- alpha-D-Hexose 1-phosphate <=> alpha-D-Hexose 6-phosphate in the cytosol. alpha-D-Hexose 1-phosphate 1,6-phosphomutase (EC 5.4.2.2), encoded by 1590_._345_._peg_._2950 or 1590_._345_._peg_._2977.
- H2O + NAD + Aminoacetaldehyde => NADH + Glycine + 2 H+ in the cytosol. aldehyde dehydrogenase (aminoacetaldehyde, NAD), encoded by 1590_._345_._peg_._2963.
- Acetyl-CoA + Maltose => CoA + Acetyl-maltose in the cytosol. Acetyl-CoA:maltose O-acetyltransferase (EC 2.3.1.79), encoded by 1590_._345_._peg_._856.
- 24 ATP + 24 D-Alanine + Isotetradecanoyllipoteichoic acid (n=24), linked, unsubstituted => 24 PPi + 24 AMP + 48 H+ + Isotetradecanoyllipoteichoic acid (n=24), linked, D-alanine substituted in the cytosol. isotetradecanoyl-lipoteichoic acid synthesis (n=24), unlinked, D-alanine substituted, encoded by 1590_._345_._peg_._503.
- H2O + Ala-Leu => L-Alanine + L-Leucine in the cytosol. aminopeptidase (EC 3.4.13.18), encoded by 1590_._345_._peg_._2403 or 1590_._345_._peg_._132.
- NAD + Secondary alcohol <=> NADH + H+ + Ketone in the cytosol. Secondary_alcohol:NAD+ oxidoreductase (EC 1.1.1.1), encoded by 1590_._345_._peg_._1940 or 1590_._345_._peg_._195 or 1590_._345_._peg_._2099 or 1590_._345_._peg_._2468 or 1590_._345_._peg_._2900.
- 24 UDP-glucose + Myristoyllipoteichoic acid (n=24), linked, unsubstituted <=> 24 UDP + Myristoyllipoteichoic acid (n=24), linked, glucose substituted in the cytosol. myristoyl-lipoteichoic acid synthesis (n=24), linked, glucose substituted (EC 2.4.1.52), encoded by 1590_._345_._peg_._1036 or 1590_._345_._peg_._891 or 1590_._345_._peg_._892 or 1590_._345_._peg_._894.
- => Protein biosynthesis in the cytosol. Protein biosynthesis, encoded by (1590_._345_._peg_._107 or 1590_._345_._peg_._2751) and (1590_._345_._peg_._1697 or 1590_._345_._peg_._266) and (1590_._345_._peg_._1744 or 1590_._345_._peg_._3090) and 1590_._345_._peg_._1104 and 1590_._345_._peg_._1140 and 1590_._345_._peg_._1148 and 1590_._345_._peg_._129 and 1590_._345_._peg_._131 and 1590_._345_._peg_._152 and 1590_._345_._peg_._160 and 1590_._345_._peg_._171 and 1590_._345_._peg_._175 and 1590_._345_._peg_._1752 and 1590_._345_._peg_._1753 and 1590_._345_._peg_._1757 and 1590_._345_._peg_._1758 and 1590_._345_._peg_._1759 and 1590_._345_._peg_._1760 and 1590_._345_._peg_._1761 and 1590_._345_._peg_._1762 and 1590_._345_._peg_._1763 and 1590_._345_._peg_._1764 and 1590_._345_._peg_._1765 and 1590_._345_._peg_._1766 and 1590_._345_._peg_._1767 and 1590_._345_._peg_._1768 and 1590_._345_._peg_._1769 and 1590_._345_._peg_._1770 and 1590_._345_._peg_._1771 and 1590_._345_._peg_._1772 and 1590_._345_._peg_._1773 and 1590_._345_._peg_._1774 and 1590_._345_._peg_._1775 and 1590_._345_._peg_._1776 and 1590_._345_._peg_._1780 and 1590_._345_._peg_._1781 and 1590_._345_._peg_._1783 and 1590_._345_._peg_._1795 and 1590_._345_._peg_._1796 and 1590_._345_._peg_._1854 and 1590_._345_._peg_._1855 and 1590_._345_._peg_._1856 and 1590_._345_._peg_._1886 and 1590_._345_._peg_._2261 and 1590_._345_._peg_._2745 and 1590_._345_._peg_._2746 and 1590_._345_._peg_._2756 and 1590_._345_._peg_._2757 and 1590_._345_._peg_._2929 and 1590_._345_._peg_._2931 and 1590_._345_._peg_._2933 and 1590_._345_._peg_._3046 and 1590_._345_._peg_._3065 and 1590_._345_._peg_._3098 and 1590_._345_._peg_._3132 and 1590_._345_._peg_._3137 and 1590_._345_._peg_._474 and 1590_._345_._peg_._475 and 1590_._345_._peg_._482 and 1590_._345_._peg_._489 and 1590_._345_._peg_._490 and 1590_._345_._peg_._538 and 1590_._345_._peg_._59 and 1590_._345_._peg_._602 and 1590_._345_._peg_._603 and 1590_._345_._peg_._61 and 1590_._345_._peg_._62 and 1590_._345_._peg_._803 and 1590_._345_._peg_._826 and 1590_._345_._peg_._898 and 1590_._345_._peg_._96 and 1590_._345_._peg_._97.
- H2O + NAD + Glyoxalate <=> NADH + 2 H+ + Oxalate in the cytosol. aldehyde dehydrogenase (glyoxylate, NAD), encoded by 1590_._345_._peg_._2963.
- CTP + 1,2-dihexadec-9-enoyl-sn-glycerol 3-phosphate <=> PPi + H+ + CDP-1,2-dihexadec-9-enoylglycerol in the cytosol. CDP-diacylglycerol synthetase (n-C16:1) (EC 2.7.7.41), encoded by 1590_._345_._peg_._533.
- CTP + 1,2-dianteisopentadecanoyl-sn-glycerol 3-phosphate <=> PPi + H+ + CDP-1,2-dianteisopentadecanoylglycerol in the cytosol. anteisopentadecanoyl-phosphatidate cytidylyltransferase (EC 2.7.7.41), encoded by 1590_._345_._peg_._533.
- 24 ATP + 24 D-Alanine + Palmitoyllipoteichoic acid (n=24), linked, unsubstituted => 24 PPi + 24 AMP + 48 H+ + Palmitoyllipoteichoic acid (n=24), linked, D-alanine substituted in the cytosol. palmitoyl-lipoteichoic acid synthesis (n=24), unlinked, D-alanine substituted, encoded by 1590_._345_._peg_._503.
- 24 ATP + 24 D-Alanine + Isohexadecanoyllipoteichoic acid (n=24), linked, unsubstituted => 24 PPi + 24 AMP + 48 H+ + Isohexadecanoyllipoteichoic acid (n=24), linked, D-alanine substituted in the cytosol. isohexadecanoyl-lipoteichoic acid synthesis (n=24), unlinked, D-alanine substituted, encoded by 1590_._345_._peg_._503.
- 5 H2O + Dextrin => 6 D-Glucose in the cytosol. Maltodextrin glucosidase (dextrin), encoded by 1590_._345_._peg_._2337 or 1590_._345_._peg_._2351 or 1590_._345_._peg_._2354.
- 24 UDP-glucose + Anteisopentadecanoyllipoteichoic acid (n=24), linked, unsubstituted <=> 24 UDP + Anteisopentadecanoyllipoteichoic acid (n=24), linked, glucose substituted in the cytosol. anteisopentadecanoyl-lipoteichoic acid synthesis (n=24), linked, glucose substituted (EC 2.4.1.52), encoded by 1590_._345_._peg_._1036 or 1590_._345_._peg_._891 or 1590_._345_._peg_._892 or 1590_._345_._peg_._894.
- UDP-glucosamine <=> UDP-galactosamine in the cytosol. UDPglucosamine 4-epimerase (EC 5.1.3.16), encoded by 1590_._345_._peg_._2648 or 1590_._345_._peg_._2845 or 1590_._345_._peg_._584.
- H2O + Arbutin-6P <=> D-glucose-6-phosphate + Quinol in the cytosol. Arbutin 6-phosphate glucohydrolase (EC 3.2.1.86), encoded by 1590_._345_._peg_._1467 or 1590_._345_._peg_._1468 or 1590_._345_._peg_._2062 or 1590_._345_._peg_._2170 or 1590_._345_._peg_._2270 or 1590_._345_._peg_._2677 or 1590_._345_._peg_._2678 or 1590_._345_._peg_._2690 or 1590_._345_._peg_._2691 or 1590_._345_._peg_._3052.
- Phosphate + Trehalose 6-phosphate <=> D-glucose-6-phosphate + beta-D-Glucose 1-phosphate in the cytosol. trehalose 6-phosphate:phosphate b-D-glucosyltransferase (EC 2.4.1.216), encoded by 1590_._345_._peg_._2951.
- H2O + Salicin-6P => D-glucose-6-phosphate + Saligenin in the cytosol. 6-phospho-beta-glucosidase, encoded by 1590_._345_._peg_._1467 or 1590_._345_._peg_._1468 or 1590_._345_._peg_._2062 or 1590_._345_._peg_._2170 or 1590_._345_._peg_._2270 or 1590_._345_._peg_._2677 or 1590_._345_._peg_._2678 or 1590_._345_._peg_._2690 or 1590_._345_._peg_._2691 or 1590_._345_._peg_._3052.
- Citrate <=> Acetate + Oxaloacetate in the cytosol. citrate oxaloacetate-lyase (forming acetate from the pro-S carboxymethyl group of citrate) (EC 4.1.3.6), encoded by 1590_._345_._peg_._1820 or 1590_._345_._peg_._1821 or 1590_._345_._peg_._1819.
- ATP + Phycite <=> ADP + D-Erythritol 4-phosphate in the cytosol. ATP:erythritol 4-phosphotransferase (EC 2.7.1.27), encoded by 1590_._345_._peg_._1590 or 1590_._345_._peg_._2509.
- hexadecanoyl-acp + Malonyl-acyl-carrierprotein- => CO2 + ACP + 3-Oxooctodecanoyl-ACP in the cytosol. 3-Oxooctodecanoyl-ACP:malonyl-[acyl-carrier-protein] C-acyltransferase (decarboxylating) (EC 2.3.1.0), encoded by (1590_._345_._peg_._200 or 1590_._345_._peg_._2728) and 1590_._345_._peg_._204.
- H2O + 5-Hydroxyisourate => CO2 + H+ + (R)-Allantoin in the cytosol. rxn04132, no gene assigned.
- L-Lactate + Menaquinone 8 => Pyruvate + Menaquinol 8 in the cytosol. L-Lactate dehydrogenase (menaquinone) (EC 1.1.2.3), encoded by 1590_._345_._peg_._1170 or 1590_._345_._peg_._1814 or 1590_._345_._peg_._2492 or 1590_._345_._peg_._3125 or 1590_._345_._peg_._753.
- 24 ATP + 24 D-Alanine + Anteisopentadecanoyllipoteichoic acid (n=24), linked, unsubstituted => 24 PPi + 24 AMP + 47 H+ + Anteisopentadecanoyllipoteichoic acid (n=24), linked, D-alanine substituted in the cytosol. anteisopentadecanoyl-lipoteichoic acid synthesis (n=24), unlinked, D-alanine substituted, encoded by 1590_._345_._peg_._503.
- H2O + Se-Adenosylselenohomocysteine <=> Adenosine + Selenohomocysteine in the cytosol. Se-Adenosylselenohomocysteine hydrolase (EC 3.3.1.1), encoded by 1590_._345_._peg_._190.
- L-Serine + Selenohomocysteine <=> H2O + Selenocystathionine in the cytosol. L-Serine hydro-lyase (adding homocysteine) (EC 4.2.1.22), encoded by 1590_._345_._peg_._2402.
- ATP + Protein histidine <=> ADP + H+ + Protein N-pros-phosphohistidine in the cytosol. ATP:protein-L-histidine N(pi)-phosphotransferase (EC 2.7.13.1), encoded by 1590_._345_._peg_._1072 or 1590_._345_._peg_._2369 or 1590_._345_._peg_._2448.
- 24 UDP-glucose + Isotetradecanoyllipoteichoic acid (n=24), linked, unsubstituted <=> 24 UDP + Isotetradecanoyllipoteichoic acid (n=24), linked, glucose substituted in the cytosol. isotetradecanoyl-lipoteichoic acid synthesis (n=24), linked, glucose substituted (EC 2.4.1.52), encoded by 1590_._345_._peg_._1036 or 1590_._345_._peg_._891 or 1590_._345_._peg_._892 or 1590_._345_._peg_._894.
- CTP + 1,2-dioctadec-11-enoyl-sn-glycerol 3-phosphate <=> PPi + H+ + CDP-1,2-dioctadec-11-enoylglycerol in the cytosol. CDP-diacylglycerol synthetase (n-C18:1) (EC 2.7.7.41), encoded by 1590_._345_._peg_._533.
- CMP-N-acetylneuraminate + GM2 <=> CMP + H+ + GD2 in the cytosol. rxn06750 (EC 2.4.99.8), encoded by 1590_._345_._peg_._139.
- CTP + 1,2-dihexadecanoyl-sn-glycerol 3-phosphate <=> PPi + H+ + CDP-1,2-dihexadecanoylglycerol in the cytosol. CDP-diacylglycerol synthetase (n-C16:0) (EC 2.7.7.41), encoded by 1590_._345_._peg_._533.
- Isopentenyldiphosphate + pendp => PPi + H+ + all-trans-Hexaprenyl diphosphate in the cytosol. PPTT (EC 2.5.1.-, 2.5.1.33), encoded by (1590_._345_._peg_._1784 or 1590_._345_._peg_._1844) or 1590_._345_._peg_._1785.
- Isopentenyldiphosphate + all-trans-Hexaprenyl diphosphate => PPi + H+ + all-trans-Heptaprenyl diphosphate in the cytosol. trans-hexaprenyltranstransferase (EC 2.5.1.-, 2.5.1.30), encoded by (1590_._345_._peg_._1784 or 1590_._345_._peg_._1844) and 1590_._345_._peg_._1785.
- Isopentenyldiphosphate + all-trans-Heptaprenyl diphosphate => PPi + H+ + Farnesylfarnesylgeraniol in the cytosol. rxn12008 (EC 2.5.1.-), no gene assigned.
- NADH + H+ + 4-methyl-trans-pent-2-enoyl-ACP => NAD + 4-methyl-pentanoyl-ACP in the cytosol. 4-methyl-trans-pent-2-enoyl-ACP:NAD+ oxidoreductase (A-specific) (EC 1.3.1.0), encoded by 1590_._345_._peg_._210.
- Malonyl-acyl-carrierprotein- + 4-methyl-pentanoyl-ACP => CO2 + ACP + 6-methyl-3-oxo-heptanoyl-ACP in the cytosol. 4-methyl-pentanoyl-ACP:malonyl-[acyl-carrier-protein] C-acyltransferase (decarboxylating) (EC 2.3.1.0), encoded by (1590_._345_._peg_._200 or 1590_._345_._peg_._2728) and 1590_._345_._peg_._204.
- NADH + H+ + 12-methyl-trans-tridec-2-enoyl-ACP => NAD + 12-methyl-tridecanoyl-ACP in the cytosol. 12-methyl-trans-tridec-2-enoyl-ACP:NAD+ oxidoreductase (A-specific) (EC 1.3.1.0), encoded by 1590_._345_._peg_._210.
- Malonyl-acyl-carrierprotein- + 12-methyl-tridecanoyl-ACP => CO2 + ACP + 14-methyl-3-oxo-pentadecanoyl-ACP in the cytosol. 12-methyl-tridecanoyl-ACP:malonyl-[acyl-carrier-protein] C-acyltransferase (decarboxylating) (EC 2.3.1.0), encoded by (1590_._345_._peg_._200 or 1590_._345_._peg_._2728) and 1590_._345_._peg_._204.
- Protein serine <=> [Protein]-D-serine in the cytosol. [Protein]-L-serine epimerase (EC 5.1.1.16), encoded by 1590_._345_._peg_._1096.
- ADP + ribose-5-phosphate <=> Phosphate + ADPribose in the cytosol. ADP:D-ribose-5-phosphate adenylyltransferase (EC 2.7.7.35), encoded by 1590_._345_._peg_._755.
- CMP-N-acetylneuraminate + alpha-N-Acetylneuraminyl-2,3-beta-D-galactosyl-R <=> CMP + H+ + alpha-N-Acetylneuraminyl-2,8-alpha-N-acetylneuraminyl-2,3-beta-D- galactosyl-R in the cytosol. CMP-N-acetylneuraminate:alpha-N-acetylneuraminyl-2,3-beta-D-galactoside alpha-2,8-N-acetylneuraminyltransferase (EC 2.4.99.8), encoded by 1590_._345_._peg_._139.
- 24 UDP-glucose + Isohexadecanoyllipoteichoic acid (n=24), linked, unsubstituted <=> 24 UDP + Isohexadecanoyllipoteichoic acid (n=24), linked, glucose substituted in the cytosol. isohexadecanoyl-lipoteichoic acid synthesis (n=24), linked, glucose substituted (EC 2.4.1.52), encoded by 1590_._345_._peg_._1036 or 1590_._345_._peg_._891 or 1590_._345_._peg_._892 or 1590_._345_._peg_._894.
- 3-Lysolecithin <=> 2-Lysolecithin in the cytosol. Lysolecithin 2,3-acylmutase (EC 5.4.1.1), encoded by 1590_._345_._peg_._1577.
- ADP + beta-L-Aldose 1-phosphate <=> Phosphate + H+ + ADP-aldose in the cytosol. ADP:alpha-D-aldose-1-phosphate adenylyltransferase (EC 2.7.7.36), encoded by 1590_._345_._peg_._2251.
- CTP + 1,2-diisopentadecanoyl-sn-glycerol 3-phosphate <=> PPi + H+ + CDP-1,2-diisopentadecanoylglycerol in the cytosol. isopentadecanoyl-phosphatidate cytidylyltransferase (EC 2.7.7.41), encoded by 1590_._345_._peg_._533.
- NAD + Dihydrolipoamide <=> NADH + H+ + Lipoamide in the cytosol. Dihydrolipoamide:NAD+ oxidoreductase (EC 1.8.1.4), encoded by 1590_._345_._peg_._620.
- H2O + cellobiose 6-phoshate => D-Glucose + D-glucose-6-phosphate in the cytosol. 6-phospho-beta-D-glucosyl-(1->4)-D-glucose 6-phosphoglucohydrolase (EC 3.2.1.86), encoded by (1590_._345_._peg_._1467 or 1590_._345_._peg_._1468 or 1590_._345_._peg_._2062 or 1590_._345_._peg_._2170 or 1590_._345_._peg_._2270 or 1590_._345_._peg_._2677 or 1590_._345_._peg_._2678 or 1590_._345_._peg_._2690 or 1590_._345_._peg_._2691 or 1590_._345_._peg_._3052) or (1590_._345_._peg_._1467 or 1590_._345_._peg_._1468 or 1590_._345_._peg_._2062 or 1590_._345_._peg_._2170 or 1590_._345_._peg_._2270 or 1590_._345_._peg_._2677 or 1590_._345_._peg_._2678 or 1590_._345_._peg_._2690 or 1590_._345_._peg_._2691 or 1590_._345_._peg_._3052).
- NADH + H+ + 8-methyl-trans-non-2-enoyl-ACP => NAD + 8-methyl-nonanoyl-ACP in the cytosol. 8-methyl-trans-non-2-enoyl-ACP:NAD+ oxidoreductase (A-specific) (EC 1.3.1.0), encoded by 1590_._345_._peg_._210.
- Malonyl-acyl-carrierprotein- + 8-methyl-nonanoyl-ACP => CO2 + ACP + 10-methyl-3-oxo-undecanoyl-ACP in the cytosol. 8-methyl-nonanoyl-ACP:malonyl-[acyl-carrier-protein] C-acyltransferase (decarboxylating) (EC 2.3.1.0), encoded by (1590_._345_._peg_._200 or 1590_._345_._peg_._2728) and 1590_._345_._peg_._204.
- ATP + NH3 + Undecaprenyl-diphospho-N-acetylmuramoyl--N-acetylglucosamine-L-ala-D-glu-meso-2-6-diaminopimeloyl-D-ala-D-ala => ADP + Phosphate + H+ + Undecaprenyl-diphospho-N-acetylmuramoyl-(N-acetylglucosamine)-L-alanyl-D-glutaminyl-meso-2,6-diaminopimeloyl-D-alanyl-D-alanine in the cytosol. Undecaprenyl-diphospho-N-acetylmuramoyl-(N-acetylglucosamine)- (EC 6.3.1.2), encoded by 1590_._345_._peg_._119.
- AMP + Triphosphate <=> ADP + PPi in the cytosol. adenylate kinase (Inorganic triphosphate), encoded by 1590_._345_._peg_._1778.
- H2O + 5-Hydroxyisourate => CO2 + H+ + Allantoin in the cytosol. rxn04133, no gene assigned.
- H2O + Acetamide => NH3 + Acetate in the cytosol. Acetamide amidohydrolase (EC 3.5.1.4), encoded by 1590_._345_._peg_._3045.
- H2O2 + trdrd => 2 H2O + trdox in the cytosol. hydrogen peroxide reductase (thioredoxin) (EC 1.11.1.-), encoded by Thioredoxin or Thioredoxin or Thioredoxin.
- NADH + H+ + trans-Octodec-2-enoyl-ACP => NAD + Octodecanoyl-ACP in the cytosol. trans-Octodec-2-enoyl-ACP:NAD+ oxidoreductase (A-specific) (EC 1.3.1.0), encoded by 1590_._345_._peg_._210.
- CMP-N-acetylneuraminate + GM1 <=> CMP + H+ + GD1b in the cytosol. rxn06759 (EC 2.4.99.8), encoded by 1590_._345_._peg_._139.
- CTP + 1,2-ditetradecanoyl-sn-glycerol 3-phosphate <=> PPi + H+ + CDP-1,2-ditetradecanoylglycerol in the cytosol. CDP-diacylglycerol synthetase (n-C14:0) (EC 2.7.7.41), encoded by 1590_._345_._peg_._533.
- 2-Dehydropantoate <=> Formaldehyde + 3-Methyl-2-oxobutanoate in the cytosol. 2-dehydropantoate formaldehyde-lyase (3-methyl-2-oxobutanoate-forming) (EC 2.1.2.11, 4.1.2.12), encoded by 1590_._345_._peg_._1415.
- NAD + Formaldehyde + Mycothiol <=> NADH + H+ + S-Formylmycothiol in the cytosol. formaldehyde:NAD+ oxidoreductase (mycothiol-formylating) (EC 1.2.1.-, 1.2.1.66), encoded by 1590_._345_._peg_._1304.
- H2O + Aryl dialkyl phosphate <=> H+ + Phenol + Dialkyl phosphate in the cytosol. rxn11584 (EC 3.1.8.1), encoded by 1590_._345_._peg_._2847.
- H2O + Adenosine 3-5-bisphosphate => Phosphate + AMP in the cytosol. Adenosine 3',5'-bisphosphate 3'-phosphohydrolase (EC 3.1.3.7), no gene assigned.
- O2 + 2 2-Octaprenylphenol => 2 2-Octaprenyl-6-hydroxyphenol in the cytosol. 2-octaprenylphenol hydroxylase, no gene assigned.
- O2 + 2-Octaprenyl-6-methoxyphenol => H2O + 2-Octaprenyl-6-methoxy-1,4-benzoquinone in the cytosol. 2-octaprenyl-6-methoxyphenol hydroxylase, no gene assigned.
- 45 CDPglycerol + N-Acetyl-beta-D-mannosaminyl-1,4-N-acetyl-D- glucosaminyldiphosphoundecaprenol => 45 CMP + 45 H+ + Prenol-45n teichoic acid in the cytosol. CDP-glycerol:poly(glycerophosphate) glycerophosphotransferase (EC 2.7.8.12), no gene assigned.
- 45 UDP-glucose + Prenol-45n teichoic acid <=> 45 UDP + Prenol-45n teichoic acid-glucose substituted in the cytosol. Poly(glycerol-phosphate) alpha-glucosyltransferase (EC 2.4.1.52), encoded by 1590_._345_._peg_._1036 or 1590_._345_._peg_._891 or 1590_._345_._peg_._892 or 1590_._345_._peg_._894.
- 45 ATP + 45 D-Alanine + Prenol-45n teichoic acid => 45 PPi + 45 AMP + 90 H+ + Prenol-45n teichoic acid-alanine substituted in the cytosol. D-alanine-poly(phosphoribitol) ligase (EC 6.1.1.13), encoded by 1590_._345_._peg_._503 and 1590_._345_._peg_._505 and 1590_._345_._peg_._506.
- H2O + 30 UDP-glucose + 30 UDP-N-acetyl-D-galactosamine => 30 UDP + 30 H+ + 30 UMP + tcam in the cytosol. TECA4S, no gene assigned.
- H+ + ocdca + Glycerophosphoglycerol => H2O + 1-Acyl-sn-glycero-3-phosphoglycerol octadecanoyl in the cytosol. Lysophospholipase L1 (2-acylglycerophosphoglycerol, n-C18:0) (periplasm) (EC 3.1.1.5), no gene assigned.
- H+ + ocdca + 1-Acyl-sn-glycero-3-phosphoglycerol octadecanoyl => H2O + Phosphatidylglycerol dioctadecanoyl in the cytosol. Phospholipase A2 (phosphatidylglycerol, n-C18:0) (periplasm) (EC 3.1.1.4), no gene assigned.
- 2 Phosphatidylglycerol dioctadecanoyl => Glycerol + Stearoylcardiolipin (B. subtilis) in the cytosol. stearoyl-cardiolipin synthase, no gene assigned.
- H+ + Glycerophosphoethanolamine + ocdca => H2O + 2-Acyl-sn-glycero-3-phosphoethanolamine (n-C18:0) in the cytosol. Lysophospholipase L2 (2-acylglycerophosphoethanolamine, n-C18:0) (EC 3.1.1.5), no gene assigned.
- H+ + ocdca + 2-Acyl-sn-glycero-3-phosphoethanolamine (n-C18:0) => H2O + phosphatidylethanolamine dioctadecanoyl in the cytosol. Phospholipase A1 (phosphatidylethanolamine, n-C18:0) (periplasm) (EC 3.1.1.32), no gene assigned.
- H2O + NAD + Squalene 2,3-oxide => NADH + O2 + H+ + Supraene in the cytosol. Squalene epoxidase, endoplasmic reticular (NAD), no gene assigned.
- S-Adenosyl-L-methionine + Tetrahydropteroyltri-L-glutamate => S-Adenosyl-homocysteine + H+ + 5-Methyltetrahydropteroyltri-L-glutamate in the cytosol. Methyltransferase (EC 2.1.1.-), encoded by 1590_._345_._peg_._2249 or 1590_._345_._peg_._368.
- S-Adenosyl-L-methionine + Phospholipid olefinic fatty acid <=> S-Adenosyl-homocysteine + H+ + Phospholipid methylene fatty acid in the cytosol. S-Adenosyl-L-methionine:unsaturated-phospholipid methyltransferase (methenylating) (EC 2.1.1.16), encoded by 1590_._345_._peg_._2608.
- S-Adenosyl-homocysteine + H+ + Menaquinone 7 => S-Adenosyl-L-methionine + 2dmmq7 in the cytosol. S-adenosylmethione:2-demthylmenaquinone methyltransferase (menaquinone 7), no gene assigned.
- NADH + CO2 + PPi + H+ + 2dmmq7 => NAD + 1-4-Dihydroxy-2-naphthoate + all-trans-Heptaprenyl diphosphate in the cytosol. 1,4-dihydroxy-2-naphthoate octaprenyltransferase, no gene assigned.
- ADP + Glucose-1-phosphate <=> Phosphate + ADPglucose in the cytosol. ADP:alpha-D-aldose-1-phosphate adenylyltransferase (EC 2.7.7.36), encoded by 1590_._345_._peg_._2251.
- ADPglucose + glycogen(n-1) <=> ADP + Glycogen in the cytosol. glycogen synthase (ADPGlc) (EC 2.4.1.21), encoded by 1590_._345_._peg_._2944.
- Phosphate + Glycogen <=> Glucose-1-phosphate + glycogen(n-1) in the cytosol. 1,4-alpha-glucan-branching enzyme, encoded by 1590_._345_._peg_._2945.
- ATP + H2CO3 + Holo-[carboxylase] <=> ADP + Phosphate + H+ + Carboxybiotin-carboxyl-carrier protein in the cytosol. biotin-carboxyl-carrier-protein:carbon-dioxide ligase (ADP-forming) (EC 6.3.4.14), encoded by (1590_._345_._peg_._1607 or 1590_._345_._peg_._2476) and (1590_._345_._peg_._207 or 1590_._345_._peg_._2730).
- Acetyl-CoA + Carboxybiotin-carboxyl-carrier protein => Malonyl-CoA + Holo-[carboxylase] in the cytosol. Acetyl-CoA:carbon-dioxide ligase (ADP-forming) (EC 6.4.1.2), encoded by (1590_._345_._peg_._208 or 1590_._345_._peg_._2731) and (1590_._345_._peg_._209 or 1590_._345_._peg_._2732).